Lactobacillus paracasei strain DSM 20207 (Tjmoutinho/Lactobacillus): Ascorbate and aldarate metabolism
Organism: Lacticaseibacillus paracasei
3 reactions and 3 genes.
The model file names no subsystems; reactions are grouped by the subsystem or pathway that their identifiers have in BiGG, VMH, KEGG or MetaCyc, so a group may be only a fragment of its pathway.

1. galactarate hydro-lyase (5-dehydro-4-deoxy-D-glucarate-forming), EC 4.2.1.42
   D-Mucic acid → H2O + 5-Dehydro-4-deoxy-D-glucarate  (cytosol)
   Genes: 1597_._16_._peg_._3137

2. L-ascorbate 6-phosphate lactonase, EC 3.1.1.-
   H2O + L-Ascorbate 6-phosphate → 3-keto-L-gulonate-6-phosphate  (cytosol)
   Genes: 1597_._16_._peg_._1905

3. rxn07493, EC 2.7.7.-, 2.7.7.69
   Phosphate + H+ + GDP-L-galactose ⇌ GDP + L-Galactose 1-phosphate  (cytosol)
   Genes: 1597_._16_._peg_._164